One subsystem of blankName (saracardoso/Metabolic_Models), a genome-scale metabolic model of Homo sapiens: 18 reactions and 18 genes.

reaction | equation | compartment | EC | gene rule | PMID
MAR04657 | 2-amino-3-oxoadipate + H+ → 5-aminolevulinate + CO2 | mitochondria | 2.3.1.37 | ALAS1 or ALAS2 or CPNE7 | 7592562 Closed in the default model.
MAR04744 | 2 5-aminolevulinate → H+ + 2 H2O + porphobilinogen | cytosol | 4.2.1.24 | ALAD | 15144063, 2394940 Closed in the default model.
MAR04746 | H2O + 4 porphobilinogen → 4 H+ + hydroxymethylbilane + 4 NH3 | cytosol | 2.5.1.61 | HMBS | 1418238
MAR04748 | hydroxymethylbilane → H2O + uroporphyrinogen III | cytosol | 4.2.1.75 | UROS | 3138984, 6466301, 7092213
MAR04750 | 4 H+ + uroporphyrinogen III → 4 CO2 + coproporphyrinogen III | cytosol | 4.1.1.37 | UROD | - Closed in the default model.
MAR04752 | coproporphyrinogen III + 2 H+ + O2 → 2 CO2 + 2 H2O + protoporphyrinogen IX | cytosol | 1.3.3.3 | CPOX | 11248690, 16176984, 16239244
MAR04757 | 3 O2 + protoporphyrinogen IX → 3 H2O2 + protoporphyrin | cytosol | 1.3.3.4 | PPOX | -
MAR04770 | coproporphyrin III + 6 H+ ⇌ coproporphyrinogen III | cytosol | - | - | 11281297
MAR04769 | 6 H+ + uroporphyrin I ⇌ uroporphyrinogen III | cytosol | - | - | 11281297
MAR04771 | H2O + uroporphyrinogen I ⇌ hydroxymethylbilane | cytosol | - | - | -
MAR04755 | 3 O2 + protoporphyrinogen IX → 3 H2O2 + protoporphyrin | mitochondria | 1.3.3.4 | PPOX | 14535846, 16621625, 9578577 Closed in the default model.
MAR04758 | Fe2+ [mitochondria] + protoporphyrin [mitochondria] → 2 H+ [cytosol] + heme [mitochondria] | several | 4.99.1.1 | FECH | 11175906, 11215517, 11853551, 11947230, 1624416, 182145, 2310748, 3196293, 3702737, 406931, 6425295, 7309736, 8818224, 9712849, 9808757 Closed in the default model.
MAR04764 | biliverdin + H+ + NADH → bilirubin + NAD+ | cytosol | 1.3.1.24 | BLVRB or BLVRA | -
MAR04772 | 4 H+ + uroporphyrinogen I → 4 CO2 + coproporphyrinogen I | cytosol | 4.1.1.37 | UROD | 17360334
MAR04773 | coproporphyrin I + 6 H+ ⇌ coproporphyrinogen I | cytosol | - | - | 11281297
MAR08634 | biliverdin + H+ + NADPH → bilirubin + NADP+ | cytosol | 1.5.1.30, 1.3.1.24 | BLVRB or BLVRA | - Closed in the default model.
MAR03991 | 4 Fe2+ + 4 H+ + O2 → 4 Fe3+ + 2 H2O | extracellular | 1.16.3.1 | CP or HPS3 or FXN or FTH1 or FTMT | 16405854, 2154449, 9162052, 9722559 Closed in the default model.
MAR06395 | ascorbate + 2 Fe3+ → dehydroascorbic acid + 2 Fe2+ + 2 H+ | extracellular | 1.-.-.- | CYBRD1 | -

Subsystem: Porphyrin metabolism